One subsystem of EMBL GEMs Erythrobacter litoralis DSM 8509, a genome-scale metabolic model of Erythrobacter litoralis DSM 8509: 3 reactions and 3 genes.
The model file names no subsystems; reactions are grouped by the subsystem or pathway that their identifiers have in BiGG, VMH, KEGG or MetaCyc, so a group may be only a fragment of its pathway.

- L-Homoserine + Nicotinamide adenine dinucleotide ⇌ L-Aspartate 4-semialdehyde + H+ + Nicotinamide adenine dinucleotide - reduced in the cytosol. HSDx (EC 1.1.1.3), encoded by WP_081845740.1.
- L-Allo-threonine → Acetaldehyde + Glycine in the cytosol. L-allo-Threonine Aldolase (EC 4.1.2.5), encoded by WP_034901326.1 or WP_034905786.1.
- L-Threonine → Acetaldehyde + Glycine in the cytosol. Threonine aldolase (EC 4.1.2.5), encoded by WP_034901326.1 or WP_034905786.1.

Genes: WP_081845740.1, WP_034901326.1, WP_034905786.1

Subsystem: Glycine, serine, alanine, and threonine metabolism